A KEGG organism pathway
Organism: Escherichia coli O157:H7 EC4115 (EHEC) (Prokaryotes > Bacteria > Enterobacteria > Escherichia)
Projected from a reference pathway through KEGG orthologs, so not all of it need apply to this organism.

Reactions:
* Malonyl-CoA + Acyl-carrier protein => Malonyl-[acyl-carrier protein]. Malonyl-CoA + Acyl-carrier protein <=> CoA + Malonyl-[acyl-carrier protein] (R01626, EC 2.3.1.39). Catalysed by [acyl-carrier-protein] S-malonyltransferase: fabD (ECH74115_1471), fabD (ECH74115_1296).
* Apo-[acyl-carrier protein] => Acyl-carrier protein. CoA + Apo-[acyl-carrier protein] <=> Adenosine 3',5'-bisphosphate + Acyl-carrier protein (R01625, EC 2.7.8.7). Catalysed by holo-[acyl-carrier protein] synthase: acpS (ECH74115_3799), acpS (ECH74115_1283); enterobactin synthetase component D / holo-[acyl-carrier protein] synthase: entD (ECH74115_0666).

Other genes on the map:
* ECH74115_4800: acyl carrier protein [K02078]
* ECH74115_4801: acyl carrier protein [K02078]
* ECH74115_1286: putative acyl-carrier protein [K02078]
* acpP (ECH74115_1473): acyl carrier protein [K02078]

Name of this pathway: Mycolic acid biosynthesis - Escherichia coli O157:H7 EC4115 (EHEC)
KEGG pathway ecf00074
Class: Metabolism > Lipid metabolism

Mycolic acids are alpha-alkyl, beta-hydroxy long-chain fatty acids, which are essential components of the cell walls of mycobacteria and related bacteria such as Nocardia and Rhodococcus. The structures of mycolic acids are composed of a meromycolic chain and an alpha-branch. Functional groups and carbon chain lengths vary depending on the genus, species and strain levels of bacteria. Corynebacteria also synthesize mycolic acids, called corynomycolic acids, which are shorter and less modified than mycobacterial mycolic acids. In mycobacteria, the biosynthetic pathway starts with de novo synthesis and elongation of fatty acids by FAS I and FAS II, respectively. FAS II products undergo further elongation, desaturation and modification to produce meromycolic acids, while carboxylation of very-long-chain acyl-CoA further elongated by FAS I yields carboxyacyl-CoA (alpha-branch). Mycolic beta-ketoester formed by condensation of the activated meromycolic chain and the carboxylated acyl chain, upon reduction, leads to the mature mycolate, TMM (trehalose monomycolate). Mycolyltransferase (Ag85) then catalyzes the transfer of a mycolate from TMM to the cell wall arabinogalactan and to other TMMs to form mAGP and TDM (trehalose dimycolate), respectively.
